AGORA 1.03 Methyloversatilis universalis Fam50001: Starch and sucrose metabolism
Organism: Methyloversatilis universalis Fam50001
3 reactions and 3 genes.

- 3-Phospho-D-glyceroyl phosphate + D-Glucose 1-phosphate <-> 3-Phospho-D-glycerate + Alpha-D-Glucose 1,6-bisphosphate in the cytosol. 3 phospho D glyceroyl phosphate alpha D glucose 1 phosphate 6 phosphotransferase, encoded by g.216519.CDS.932.
- Trehalose <-> Maltose in the cytosol. maltose trehalose isomerase (EC 5.4.99.16), encoded by g.216519.CDS.2349.
- Acetyl-CoA + Maltose <-> Acetyl-maltose + Coenzyme A in the cytosol. maltose O-acetyltransferase (EC 2.3.1.79), encoded by g.216519.CDS.2371.